blankName (saracardoso/Metabolic_Models): Cholesterol metabolism
Organism: Homo sapiens
57 reactions and 31 genes.

1. MAR01437, EC 2.3.3.10
   acetoacetyl-CoA + acetyl-CoA + H2O -> CoA + H+ + HMG-CoA  (cytosol)
   Genes: HMGCS1
   Evidence: PMID 7913309, 11087424, 11108725, 1358203, 7893153

2. MAR01451, EC 4.1.1.33
   (R)-5-diphosphomevalonate + ATP -> ADP + CO2 + isopentenyl-pPP + Pi  (cytosol)
   Genes: MVD
   Evidence: PMID 8626466, 11108725, 12121718, 12520181, 12736493, 12913254, 14972328, 15467276, 17180682, 8626466, 9375384

3. MAR01457, EC 2.5.1.1, 2.5.1.10, 2.5.1.29
   dimethylallyl-PP + isopentenyl-pPP -> geranyl-PP + PPi  (cytosol)
   Genes: GGPS1 or FDPS
   Evidence: PMID 10026212, 9741684, 16684881, 11108725, 12121718, 17180682, 7295734, 8119922, 8188698

4. MAR01460, EC 2.5.1.1, 2.5.1.10, 2.5.1.29
   geranyl-PP + isopentenyl-pPP -> farnesyl-PP + PPi  (cytosol)
   Genes: GGPS1 or FDPS
   Evidence: PMID 10026212, 9741684, 16684881, 11108725, 12121718, 17180682, 7295734, 8119922, 8188698

5. MAR01531, EC 1.14.13.15
   H+ + NADH + O2 + provitamin D3 -> 27alpha-hydroxy-7-dehydrocholesterol + H2O + NAD+  (cytosol)
   Genes: CYP27A1
   Evidence: PMID 11254748, 12581873

6. MAR01570, EC 1.3.1.72
   H+ + NADPH + zymosterol -> cholestenol + NADP+  (cytosol)
   Genes: DHCR24
   Evidence: PMID 12162789, 9291139, 9638657

7. MAR01577, EC 4.1.3.4
   HMG-CoA -> acetoacetate + acetyl-CoA  (mitochondria)
   Genes: HMGCL or HMGCLL1
   Evidence: PMID 8440722, 164460, 8440722 Closed in the default model.

8. MAR01576, EC 6.2.1.16
   acetoacetate + ATP + CoA -> acetoacetyl-CoA + AMP + PPi  (mitochondria)
   Genes: AACS
   Evidence: PMID 4073493

9. MAR03105, EC 2.3.1.9
   acetoacetyl-CoA + CoA <-> 2 acetyl-CoA  (peroxisome)
   Genes: ACAT2
   Evidence: PMID 10064897, 10806397, 1121274, 11330060, 15733928, 1679347, 16927236, 17236799, 1735445, 1979337, 3194209, 6131897, 6378901, 7911016, 8241273

10. MAR04630, EC 1.1.1.34
   2 H+ + HMG-CoA + 2 NADPH -> (R)-mevalonate + CoA + 2 NADP+  (peroxisome)
   Genes: HMGCR
   Evidence: PMID 10698924, 11108725, 12454262, 3745272, 3883347

11. Mevalonate Kinase (ATP) (MAR01520), EC 2.7.1.36
   (R)-mevalonate + ATP -> ADP + H+ + (R)-5-phosphomevalonate  (peroxisome)
   Genes: MVK
   Evidence: PMID 11111079

12. Phosphomevalonate Kinase (MAR01628), EC 2.7.4.2
   ATP + (R)-5-phosphomevalonate -> ADP + (R)-5-diphosphomevalonate  (peroxisome)
   Genes: PMVK
   Evidence: PMID 11111079

13. Diphosphomevalonate Decarboxylase (MAR00441), EC 4.1.1.33
   ATP + (R)-5-diphosphomevalonate -> ADP + CO2 + isopentenyl-pPP + Pi  (peroxisome)
   Genes: MVD
   Evidence: PMID 8188698

14. Dimethylallyltranstransferase (MAR00285), EC 2.5.1.1
   isopentenyl-pPP + dimethylallyl-PP -> PPi + geranyl-PP  (peroxisome)
   Genes: FDPS
   Evidence: PMID 8188698

15. Geranyltranstransferase (MAR01397), EC 2.5.1.10
   isopentenyl-pPP + geranyl-PP -> PPi + farnesyl-PP  (peroxisome)
   Genes: FDPS
   Evidence: PMID 8188698

16. Isopentenyl-Diphosphate D-Isomerase (MAR01468), EC 5.3.3.2
   isopentenyl-pPP <-> dimethylallyl-PP  (peroxisome)
   Genes: IDI1 or IDI2
   Evidence: PMID 11111079

17. Hydroxymethylglutaryl Coenzyme A Lyase (MAR01449), EC 4.1.3.4
   HMG-CoA -> acetyl-CoA + acetoacetate  (peroxisome)
   Genes: HMGCL
   Evidence: PMID 11111079

18. Cytochrome P450 Lanosterol 14-Alpha-Demethylase (NADP) (MAR01497), EC 1.14.14.1
   2 H+ + lanosterol + 3 NADPH + 3 O2 -> 4,4-dimethyl-5alpha-cholesta-8,14,24-trien-3beta-ol + formate + 4 H2O + 3 NADP+  (cytosol)
   Genes: CYP4F8
   Evidence: PMID 10405341 Closed in the default model.

19. Cholesterol Monooxygenase (MAR01578)
   cholesterol + H+ + NADPH + O2 -> H2O + NADP+ + 20-hydroxycholesterol  (mitochondria)
   Evidence: PMID 1525048 Closed in the default model.

20. Squalene Synthase (MAR01715), EC 2.5.1.21
   H+ + NADPH + 2 farnesyl-PP -> NADP+ + 2 PPi + squalene  (endoplasmic reticulum)
   Genes: FDFT1
   Evidence: PMID 1318747

21. Squalene Epoxidase, Endoplasmic Reticular (NADP) (MAR01714), EC 1.14.99.7
   H+ + NADPH + O2 + squalene -> H2O + NADP+ + squalene 2,3-oxide  (endoplasmic reticulum)
   Genes: SQLE
   Evidence: PMID 1964954

22. Lanosterol Synthase (MAR01498), EC 5.4.99.7
   squalene 2,3-oxide -> lanosterol  (endoplasmic reticulum)
   Genes: LSS
   Evidence: PMID 17925399, 17925400, 18830876, 18830877

23. Lanosterol, NADPH:Oxygen Oxidoreductase (14-Methyl Cleaving) (MAR02200), EC 1.14.13.70
   2 H+ + 3 NADPH + 3 O2 + lanosterol -> formate + 4 H2O + 3 NADP+ + 4,4-dimethyl-5alpha-cholesta-8,14,24-trien-3beta-ol  (endoplasmic reticulum)
   Genes: CYP51A1
   Evidence: PMID 11969204, 7946524

24. C-14 Sterol Reductase (MAR00101), EC 1.3.1.70
   H+ + NADPH + 4,4-dimethyl-5alpha-cholesta-8,14,24-trien-3beta-ol -> NADP+ + 14-demethyllanosterol  (endoplasmic reticulum)
   Genes: TM7SF2
   Evidence: PMID 16784888

25. C-4 Sterol Methyl Oxidase (4, 4-Dimethylzymosterol) (MAR00116), EC 4.2.1.17
   3 H+ + 3 NADPH + 3 O2 + 14-demethyllanosterol -> 4 H2O + 3 NADP+ + 4alpha-carboxy-4beta-methyl-5alpha-cholesta-8,24-dien-3beta-ol  (endoplasmic reticulum)
   Genes: MSMO1 Closed in the default model.

26. C-3 Sterol Dehydrogenase (4-Methylzymosterol) (MAR00113)
   NADP+ + 4alpha-carboxy-4beta-methyl-5alpha-cholesta-8,24-dien-3beta-ol -> CO2 + H+ + NADPH + 3-keto-4-methylzymosterol  (endoplasmic reticulum)
   Genes: NSDHL
   Evidence: PMID 10710235, 14506130

27. C-4 Methyl Sterol Oxidase (MAR00117)
   NADP+ + O2 + 3-keto-4-methylzymosterol -> CO2 + H+ + NADPH + Zymosterol Intermediate 2  (endoplasmic reticulum)
   Genes: NSDHL

28. C-3 Sterol Keto Reductase (Zymosterol) (MAR00115), EC 4.2.1.17
   H+ + NADPH + Zymosterol Intermediate 2 -> NADP+ + zymosterol  (endoplasmic reticulum)
   Genes: HSD17B4
   Evidence: PMID 12829805

29. 3-Beta-Hydroxysteroid-Delta (8), Delta (7)-Isomerase (MAR00443), EC 5.3.3.5
   zymosterol -> 5alpha-cholesta-7,24-dien-3beta-ol  (endoplasmic reticulum)
   Genes: EBP
   Evidence: PMID 10391219

30. Lathosterol Oxidase (MAR01508), EC 1.3.3.2
   H+ + NADPH + O2 + 5alpha-cholesta-7,24-dien-3beta-ol -> 2 H2O + NADP+ + 7-dehydrodesmosterol  (endoplasmic reticulum)
   Genes: SC5D
   Evidence: PMID 10344195

31. 7-Dehydrocholesterol Reductase (MAR00227), EC 1.3.1.21
   H+ + NADPH + 7-dehydrodesmosterol -> NADP+ + desmosterol  (endoplasmic reticulum)
   Genes: DHCR7
   Evidence: PMID 9465114

32. 24-Dehydrocholesterol Reductase [Precursor] (MAR00222), EC 2.3.1.42
   FADH2 + desmosterol -> cholesterol + FAD  (endoplasmic reticulum)
   Genes: DHCR24
   Evidence: PMID 17984220, 19520779, 19520780

33. Desmosterol Reductase (MAR08218)
   H+ + NADPH + desmosterol -> cholesterol + NADP+  (endoplasmic reticulum)
   Genes: DHCR24
   Evidence: PMID 17015489, 18216769, 6833883, 11229876

34. Lanosterol D24-Reductase (MAR02206), EC 1.3.1.72
   NADP+ + lathosterol <-> H+ + NADPH + 5alpha-cholesta-7,24-dien-3beta-ol  (endoplasmic reticulum)
   Genes: DHCR24
   Evidence: PMID 7946524

35. Delta24-Sterol Reductase (MAR02337), EC 1.3.1.72
   H+ + NADPH + zymosterol <-> NADP+ + cholestenol  (endoplasmic reticulum)
   Genes: DHCR24
   Evidence: PMID 12162789, 9291139, 9638657

36. 3-Beta-Hydroxysteroid-Delta (8), Delta (7)-Isomerase (MAR00445), EC 5.3.3.5
   cholestenol -> lathosterol  (endoplasmic reticulum)
   Genes: EBP
   Evidence: PMID 10391219

37. Lathosterol Oxidase (MAR01510), EC 1.3.3.2
   H+ + NADPH + O2 + lathosterol -> 2 H2O + NADP+ + provitamin D3  (endoplasmic reticulum)
   Genes: SC5D or CYP7A1
   Evidence: PMID 10344195 Closed in the default model.

38. 7-Dehydrocholesterol Reductase (MAR00228), EC 1.3.1.21
   H+ + NADPH + provitamin D3 -> cholesterol + NADP+  (endoplasmic reticulum)
   Genes: DHCR7
   Evidence: PMID 15670717

39. 5Alpha-Cholest-7-En-3Beta-Ol Delta7-Delta8-Isomerase (MAR02339), EC 5.3.3.5
   lathosterol <-> cholestenol  (endoplasmic reticulum)
   Genes: EBP
   Evidence: PMID 12133002, 4475632, 5810070

40. C-4 Methyl Sterol Oxidase (MAR00118)
   NAD+ + O2 + 3-keto-4-methylzymosterol -> CO2 + H+ + NADH + Zymosterol Intermediate 2  (endoplasmic reticulum)
   Genes: MSMO1 or NSDHL

41. Hydroxysteroid (17-Beta) Dehydrogenase 7 (MAR02301), EC 1.1.1.270
   3 H+ + NADP+ + 3-keto-4-methylzymosterol <-> NADPH + 4alpha-methylzymosterol  (endoplasmic reticulum)
   Genes: HSD17B7
   Evidence: PMID 10544267, 12732193, 12829805

42. Biosynthesis of Steroids Enzyme Catalyzed (MAR02302)
   2 H2O + 4alpha-methylzymosterol -> CO2 + 6 H+ + zymosterol  (endoplasmic reticulum)
   Evidence: PMID 11108725

43. C-3 Sterol Dehydrogenase (4-Methylzymosterol) (MAR00114)
   NAD+ + 4alpha-carboxy-4beta-methyl-5alpha-cholesta-8,24-dien-3beta-ol -> CO2 + H+ + NADH + 3-keto-4-methylzymosterol  (endoplasmic reticulum)
   Genes: NSDHL
   Evidence: PMID 12829805

44. 4, 4-Dimethyl-5A-Cholesta-8, 24-Dien-3B-Ol:NADP+ D14-Oxidoreductase (MAR02199), EC 1.3.1.70
   NADP+ + 14-demethyllanosterol <-> H+ + NADPH + 4,4-dimethyl-5alpha-cholesta-8,14,24-trien-3beta-ol  (endoplasmic reticulum)
   Genes: TM7SF2
   Evidence: PMID 11969204, 7946524

45. Methylsterol Monooxygenase (MAR02300), EC 1.14.13.72
   H+ + NADPH + 2 O2 + 14-demethyllanosterol -> 2 H2O + NADP+ + 4alpha-carboxy-4beta-methyl-5alpha-cholesta-8,24-dien-3beta-ol  (endoplasmic reticulum)
   Evidence: PMID 14653780, 6299366, 7430141

46. Presqualene Diphosphate:Farnesyl-Diphosphate Farnesyltransferase (MAR02147), EC 2.5.1.21
   H+ + NADPH + presqualene-PP <-> NADP+ + PPi + squalene  (endoplasmic reticulum)
   Genes: FDFT1
   Evidence: PMID 10449533, 1527001, 7864626, 8509416

47. Farnesyl-Diphosphate:Farnesyl-Diphosphate Farnesyltransferase (MAR02026), EC 2.5.1.21
   2 farnesyl-PP <-> PPi + presqualene-PP  (endoplasmic reticulum)
   Genes: FDFT1
   Evidence: PMID 11108725, 1527001, 17180682, 7864626, 8509416

48. RE3180C (MAR03536)
   3 24,25-dihydrolanosterol + CO2 <-> 2 H2O + 3 4,4-Dimethylcholesta-8(9),14-Dien-3Beta-Ol + 4 One Carbon Unit  (cytosol)
   Evidence: PMID 11111101

49. Delta14-Sterol Reductase (MAR03420), EC 1.3.1.70
   H+ + NADPH + 4,4-Dimethylcholesta-8(9),14-Dien-3Beta-Ol <-> 4,4-dimethyl-5alpha-cholesta-8-en-3-beta-ol + NADP+  (cytosol)
   Genes: TM7SF2
   Evidence: PMID 11111101

50. RE3181C (MAR03598)
   CO2 + 3 lanosterol -> 3 4,4-dimethyl-5alpha-cholesta-8,14,24-trien-3beta-ol + 2 H2O + 4 One Carbon Unit  (cytosol)
   Evidence: PMID 11111101

51. Hydrolysis of 1-Gamma-Linolenoyl-Cholesterol, Cholesterol-Ester (18:3, Delta 6, 9, 12) (MAR09942), EC 3.1.1.13
   H2O + 1-Gamma-Linolenoyl-Cholesterol, Cholesterol-Ester (18:3, Delta 6, 9, 12) -> cholesterol + gamma-linolenate + H+  (lysosome)
   Genes: LIPA or CEL
   Evidence: PMID 377822 Closed in the default model.

52. Hydrolysis of 1-Linoleoyl-Cholesterol, Cholesterol-Ester (18:2, Delta 9, 12) (MAR09943), EC 3.1.1.13
   H2O + 1-Linoleoyl-Cholesterol, Cholesterol-Ester (18:2, Delta 9, 12) -> cholesterol + H+ + linoleate  (lysosome)
   Genes: LIPA or CEL
   Evidence: PMID 377822 Closed in the default model.

53. Hydrolysis of 1-Vaccenoyl-Cholesterol, Cholesterol-Ester (18:1, Delta 11) (MAR09944), EC 3.1.1.13
   H2O + 1-Vaccenoyl-Cholesterol, Cholesterol-Ester (18:1, Delta 11) -> cholesterol + cis-vaccenic acid + H+  (lysosome)
   Genes: LIPA or CEL
   Evidence: PMID 377822 Closed in the default model.

54. Hydrolysis of 1-Timnodnoyl-Cholesterol, Cholesterol-Ester (20:5, Delta 5, 8, 11, 14, 17) (MAR09945), EC 3.1.1.13
   H2O + 1-Timnodnoyl-Cholesterol, Cholesterol-Ester (20:5, Delta 5,8,11,14,17) -> cholesterol + EPA + H+  (lysosome)
   Genes: LIPA or CEL
   Evidence: PMID 377822 Closed in the default model.

55. Hydrolysis of Cholesteryl Arachidonate, Cholesterol-Ester (20:4, Delta 5, 8, 11, 14) (MAR09946), EC 3.1.1.13
   H2O + Cholesteryl Arachidonate, Cholesterol-Ester (20:4, Delta 5,8,11,14) -> arachidonate + cholesterol + H+  (lysosome)
   Genes: LIPA or CEL
   Evidence: PMID 377822 Closed in the default model.

56. Hydrolysis of Cholesteryl Docosahexanoate, Cholesterol-Ester (22:6, Delta 4, 7, 10, 13, 16, 19) (MAR09947), EC 3.1.1.13
   H2O + Cholesteryl Docosahexanoate, Cholesterol-Ester (22:6, Delta 4,7,10,13,16,19) -> cholesterol + DHA + H+  (lysosome)
   Genes: LIPA or CEL
   Evidence: PMID 377822 Closed in the default model.

57. Formation of Mevalonate-Lactone (MAR11506)
   (R)-mevalonate + H+ -> H2O + Mevalonate-Lactone  (cytosol)
   Evidence: PMID 11522061 Closed in the default model.